Peptide metabolism in Campylobacter jejuni subsp jejuni P110B
Subsystem of AGORA2 Campylobacter jejuni subsp jejuni P110B, a genome-scale metabolic model of Campylobacter jejuni subsp jejuni P110B, version 2.01. It holds 18 reactions and 3 genes.

1. Hydrolysis of L-alanyl-L-aspartate, EC 3.4.11.23
   L-alanyl-L-aspartate + H2O ⇌ L-alanine + L-aspartate  (cytosol)
   Genes: CJJP110B_RS0100460 or CJJP110B_RS0102665 or CJJP110B_RS0102940
   MetaNetX MNXR63966

2. Hydrolysis of L-alanyl-L-glutamine, EC 3.4.11.23
   L-alanyl-L-glutamine + H2O ⇌ L-alanine + L-glutamine  (cytosol)
   Genes: CJJP110B_RS0100460 or CJJP110B_RS0102665 or CJJP110B_RS0102940
   MetaNetX MNXR63967

3. Hydrolysis of L-alanyl-L-glutamate, EC 3.4.11.23
   L-alanyl-L-glutamate + H2O ⇌ L-alanine + L-glutamate  (cytosol)
   Genes: CJJP110B_RS0100460 or CJJP110B_RS0102665 or CJJP110B_RS0102940
   MetaNetX MNXR46338

4. Hydrolysis of L-alanylglycine, EC 3.4.11.23
   L-alanylglycine + H2O ⇌ L-alanine + Glycine  (cytosol)
   Genes: CJJP110B_RS0100460 or CJJP110B_RS0102665 or CJJP110B_RS0102940
   MetaNetX MNXR63968

5. Hydrolysis of L-alanyl-L-histidine, EC 3.4.11.23
   L-alanyl-L-histidine + H2O ⇌ L-alanine + L-histidine  (cytosol)
   Genes: CJJP110B_RS0100460 or CJJP110B_RS0102665 or CJJP110B_RS0102940
   MetaNetX MNXR63969

6. Hydrolysis of L-alanyl-L-leucine, EC 3.4.11.23
   L-alanyl-L-leucine + H2O ⇌ L-alanine + L-leucine  (cytosol)
   Genes: CJJP110B_RS0100460 or CJJP110B_RS0102665 or CJJP110B_RS0102940
   MetaNetX MNXR14387

7. Hydrolysis of L-alanyl-L-threonine, EC 3.4.11.23
   L-alanyl-L-threonine + H2O ⇌ L-alanine + L-threonine  (cytosol)
   Genes: CJJP110B_RS0100460 or CJJP110B_RS0102665 or CJJP110B_RS0102940
   MetaNetX MNXR80879

8. Hydrolysis of L-methionyl-L-alanine, EC 3.4.11.23
   H2O + L-methionyl-L-alanine ⇌ L-alanine + L-methionine  (cytosol)
   Genes: CJJP110B_RS0100460 or CJJP110B_RS0102665 or CJJP110B_RS0102940
   MetaNetX MNXR80876

9. Hydrolysis of Glycyl-L-methionine, EC 3.4.11.23
   Glycyl-L-methionine + H2O ⇌ Glycine + L-methionine  (cytosol)
   Genes: CJJP110B_RS0100460 or CJJP110B_RS0102665 or CJJP110B_RS0102940
   MetaNetX MNXR63965

10. Hydrolysis of Glycyl-L-asparagine, EC 3.4.11.23
   Glycyl-L-asparagine + H2O ⇌ L-asparagine + Glycine  (cytosol)
   Genes: CJJP110B_RS0100460 or CJJP110B_RS0102665 or CJJP110B_RS0102940
   MetaNetX MNXR63971

11. Hydrolysis of Glycyl-L-aspartate, EC 3.4.11.23
   Glycyl-L-aspartate + H2O ⇌ L-aspartate + Glycine  (cytosol)
   Genes: CJJP110B_RS0100460 or CJJP110B_RS0102665 or CJJP110B_RS0102940
   MetaNetX MNXR63975

12. Hydrolysis of Glycyl-L-glutamine, EC 3.4.11.23
   Glycyl-L-glutamine + H2O ⇌ L-glutamine + Glycine  (cytosol)
   Genes: CJJP110B_RS0100460 or CJJP110B_RS0102665 or CJJP110B_RS0102940
   MetaNetX MNXR63972

13. Hydrolysis of Glycyl-L-glutamate, EC 3.4.11.23
   Glycyl-L-glutamate + H2O ⇌ L-glutamate + Glycine  (cytosol)
   Genes: CJJP110B_RS0100460 or CJJP110B_RS0102665 or CJJP110B_RS0102940
   MetaNetX MNXR63973

14. Hydrolysis of Glycylleucine, EC 3.4.11.2
   Glycylleucine + H2O ⇌ Glycine + L-leucine  (cytosol)
   Genes: CJJP110B_RS0100460 or CJJP110B_RS0102665 or CJJP110B_RS0102940
   MetaNetX MNXR100349

15. Hydrolysis of Glycylphenylalanine, EC 3.4.11.2
   Glycylphenylalanine + H2O ⇌ Glycine + L-phenylalanine  (cytosol)
   Genes: CJJP110B_RS0100460 or CJJP110B_RS0102665 or CJJP110B_RS0102940
   MetaNetX MNXR100357

16. Hydrolysis of Prolylglycine, EC 3.4.13.18
   Glycylproline + H2O ⇌ Glycine + L-proline  (cytosol)
   Genes: CJJP110B_RS0100460 or CJJP110B_RS0102665 or CJJP110B_RS0102940
   MetaNetX MNXR100360

17. Hydrolysis of Glycyl-L-tyrosine, EC 3.4.11.23
   Glycyl-L-tyrosine + H2O ⇌ Glycine + L-tyrosine  (cytosol)
   Genes: CJJP110B_RS0100460 or CJJP110B_RS0102665 or CJJP110B_RS0102940
   MetaNetX MNXR29607

18. Gly-Cys aminopeptidase
   Gly-Cys + H2O → L-cysteine + Glycine  (cytosol)
   Genes: CJJP110B_RS0100460 or CJJP110B_RS0102665 or CJJP110B_RS0102940
   MetaNetX MNXR29604